AGORA 1.03 Bifidobacterium longum longum CCUG 52486: Exchange/demand reaction
Organism: Bifidobacterium longum longum CCUG 52486
126 reactions and 106 genes.

1. Demand for ATP, Cytosolic (DM_atp_c_)
   ATP + H2O -> ADP + H+ + phosphate  (cytosol)

2. exchange reaction for Pyridoxamine (EX_pydam(e))
   Pyridoxamine <->  (extracellular space)
   Genes: 537937.5.peg.1019

3. exchange reaction for Pyridoxal (EX_pydx(e))
   Pyridoxal <->  (extracellular space)
   Genes: 537937.5.peg.1019

4. exchange reaction for Pyridoxine (EX_pydxn(e))
   Pyridoxine <->  (extracellular space)
   Genes: 537937.5.peg.1019

5. DNA replication (dreplication)
   -> DNA replication  (cytosol)
   Genes: (537937.5.peg.1070 and 537937.5.peg.1284 and 537937.5.peg.136 and 537937.5.peg.1391 and 537937.5.peg.1411 and 537937.5.peg.1412 and 537937.5.peg.1467 and 537937.5.peg.1472 and 537937.5.peg.1493 and 537937.5.peg.1926 and 537937.5.peg.2003 and 537937.5.peg.2082 and 537937.5.peg.476 and 537937.5.peg.478 and 537937.5.peg.492 and 537937.5.peg.621 and 537937.5.peg.622 and 537937.5.peg.625 and 537937.5.peg.626) or (537937.5.peg.1070 and 537937.5.peg.136 and 537937.5.peg.1391 and 537937.5.peg.1411 and 537937.5.peg.1412 and 537937.5.peg.1467 and 537937.5.peg.1472 and 537937.5.peg.1493 and 537937.5.peg.1926 and 537937.5.peg.2003 and 537937.5.peg.2082 and 537937.5.peg.420 and 537937.5.peg.476 and 537937.5.peg.478 and 537937.5.peg.492 and 537937.5.peg.621 and 537937.5.peg.622 and 537937.5.peg.625 and 537937.5.peg.626) or (537937.5.peg.1070 and 537937.5.peg.136 and 537937.5.peg.1391 and 537937.5.peg.1411 and 537937.5.peg.1412 and 537937.5.peg.1467 and 537937.5.peg.1472 and 537937.5.peg.1493 and 537937.5.peg.1926 and 537937.5.peg.2003 and 537937.5.peg.2082 and 537937.5.peg.476 and 537937.5.peg.478 and 537937.5.peg.492 and 537937.5.peg.621 and 537937.5.peg.622 and 537937.5.peg.625 and 537937.5.peg.626 and 537937.5.peg.733) or (537937.5.peg.1070 and 537937.5.peg.136 and 537937.5.peg.1391 and 537937.5.peg.1411 and 537937.5.peg.1412 and 537937.5.peg.1467 and 537937.5.peg.1472 and 537937.5.peg.1493 and 537937.5.peg.1926 and 537937.5.peg.2003 and 537937.5.peg.2082 and 537937.5.peg.476 and 537937.5.peg.478 and 537937.5.peg.492 and 537937.5.peg.621 and 537937.5.peg.622 and 537937.5.peg.625 and 537937.5.peg.626 and 537937.5.peg.912)

6. Protein biosynthesis (pbiosynthesis)
   -> Protein biosynthesis  (cytosol)
   Genes: 537937.5.peg.1074 and 537937.5.peg.1080 and 537937.5.peg.1114 and 537937.5.peg.1171 and 537937.5.peg.1189 and 537937.5.peg.1216 and 537937.5.peg.1264 and 537937.5.peg.1283 and 537937.5.peg.1332 and 537937.5.peg.1406 and 537937.5.peg.1407 and 537937.5.peg.1488 and 537937.5.peg.1553 and 537937.5.peg.1642 and 537937.5.peg.1716 and 537937.5.peg.1770 and 537937.5.peg.1774 and 537937.5.peg.1775 and 537937.5.peg.1786 and 537937.5.peg.1799 and 537937.5.peg.1800 and 537937.5.peg.1805 and 537937.5.peg.1806 and 537937.5.peg.1807 and 537937.5.peg.1808 and 537937.5.peg.1809 and 537937.5.peg.1810 and 537937.5.peg.1811 and 537937.5.peg.1812 and 537937.5.peg.1813 and 537937.5.peg.1814 and 537937.5.peg.1815 and 537937.5.peg.1816 and 537937.5.peg.1817 and 537937.5.peg.1818 and 537937.5.peg.1819 and 537937.5.peg.1820 and 537937.5.peg.1821 and 537937.5.peg.1822 and 537937.5.peg.1823 and 537937.5.peg.1824 and 537937.5.peg.1825 and 537937.5.peg.1829 and 537937.5.peg.1830 and 537937.5.peg.1831 and 537937.5.peg.1833 and 537937.5.peg.1838 and 537937.5.peg.1845 and 537937.5.peg.1846 and 537937.5.peg.1857 and 537937.5.peg.1924 and 537937.5.peg.1966 and 537937.5.peg.1967 and 537937.5.peg.270 and 537937.5.peg.288 and 537937.5.peg.297 and 537937.5.peg.301 and 537937.5.peg.327 and 537937.5.peg.33 and 537937.5.peg.395 and 537937.5.peg.406 and 537937.5.peg.407 and 537937.5.peg.408 and 537937.5.peg.418 and 537937.5.peg.419 and 537937.5.peg.421 and 537937.5.peg.464 and 537937.5.peg.50 and 537937.5.peg.51 and 537937.5.peg.591 and 537937.5.peg.627 and 537937.5.peg.83 and 537937.5.peg.84

7. RNA transcription (rtranscription)
   -> RNA transcription  (cytosol)
   Genes: 537937.5.peg.1150 and 537937.5.peg.1466 and 537937.5.peg.1832 and 537937.5.peg.198 and 537937.5.peg.199 and 537937.5.peg.202 and 537937.5.peg.289 and 537937.5.peg.324 and 537937.5.peg.628 and 537937.5.peg.648

Boundary reactions, cytosol, leaves the system: 4-Hydroxy-benzyl alcohol; glycolaldehyde.

Boundary reactions, cytosol, both ways: 4,5-dihydroxy-2,3-pentanedione; Produced biomass.

Boundary reactions, extracellular space, both ways: 4-Aminobenzoate; 5-Methyltetrahydrofolate; chenodeoxycholate; acetate; acetaldehyde; Adenine; L-alanine; L-alanyl-L-aspartate; L-alanyl-L-glutamine; L-alanyl-L-glutamate; L-alanylglycine; L-alanyl-L-histidine; L-alanyl-L-leucine; L-alanyl-L-threonine; L-arabinose; Larch arabinogalactan, gal/ara 6:1, small amount of glcur, MW ~ 116000; Arabinotriose; L-argininium(1+); L-asparagine; L-aspartate(1-); Biotin; calcium(2+); Cadmium; L-cysteinylglycine; Cholate; Chloride; carbon dioxide; Co2+; cytosine; Cu2+; L-cysteine; Dextrin; glycochenodeoxycholate; Dephospho-CoA; 2-deoxy-D-ribose; ethanol; Fe2+; Fe3+; Folate; Formate; D-Fructose; D-Galactose; glycocholate; D-glucose; D-glucuronate; L-glutamine; L-glutamate(1-); Glycine; Glycyl-L-asparagine; Glycyl-L-aspartate; Glycerol; Gly-Cys; Glycyl-L-glutamine; Glycyl-L-glutamate; Glycylleucine; Glycyl-L-methionine; Glycylphenylalanine; Glycylproline; Glycyl-L-tyrosine; proton; Water; Hg2+; L-histidine; Hypoxanthine; L-isoleucine; potassium; (S)-lactate; Lactose; L-leucine; L-lysinium(1+); Maltose; Maltohexaose; maltotriose; mannotriose (beta-1,4); Melibiose; D-Methionine; L-methionine; L-methionyl-L-alanine; L-methionine-R-sulfoxide; L-Methionine Sulfoxide; magnesium; Mn2+; Sodium; Nicotinate; Ammonium; Nitrate; O2; Lead; L-phenylalanine; hydrogenphosphate; (R)-Pantothenate; Diphosphate; L-proline; Raffinose; D-ribose; Riboflavin; L-Rhamnose; L-serine; sulfate; Stachyose; Succinate; Sucrose; Taurine; taurocholate; taurochenodeoxycholate; 5,6,7,8-Tetrahydrofolate; Thiamin; L-threonine; L-tryptophan; L-tyrosine; Urea; L-valine; Xanthine; aldehydo-D-xylose; Zinc.

Genes: 537937.5.peg.1019, 537937.5.peg.1070, 537937.5.peg.1284, 537937.5.peg.136, 537937.5.peg.1391, 537937.5.peg.1411, 537937.5.peg.1412, 537937.5.peg.1467, 537937.5.peg.1472, 537937.5.peg.1493, 537937.5.peg.1926, 537937.5.peg.2003, 537937.5.peg.2082, 537937.5.peg.476, 537937.5.peg.478, 537937.5.peg.492, 537937.5.peg.621, 537937.5.peg.622, 537937.5.peg.625, 537937.5.peg.626, 537937.5.peg.420, 537937.5.peg.733, 537937.5.peg.912, 537937.5.peg.1074, 537937.5.peg.1080, 537937.5.peg.1114, 537937.5.peg.1171, 537937.5.peg.1189, 537937.5.peg.1216, 537937.5.peg.1264, 537937.5.peg.1283, 537937.5.peg.1332, 537937.5.peg.1406, 537937.5.peg.1407, 537937.5.peg.1488, 537937.5.peg.1553, 537937.5.peg.1642, 537937.5.peg.1716, 537937.5.peg.1770, 537937.5.peg.1774, 537937.5.peg.1775, 537937.5.peg.1786, 537937.5.peg.1799, 537937.5.peg.1800, 537937.5.peg.1805, 537937.5.peg.1806, 537937.5.peg.1807, 537937.5.peg.1808, 537937.5.peg.1809, 537937.5.peg.1810, 537937.5.peg.1811, 537937.5.peg.1812, 537937.5.peg.1813, 537937.5.peg.1814, 537937.5.peg.1815, 537937.5.peg.1816, 537937.5.peg.1817, 537937.5.peg.1818, 537937.5.peg.1819, 537937.5.peg.1820, 537937.5.peg.1821, 537937.5.peg.1822, 537937.5.peg.1823, 537937.5.peg.1824, 537937.5.peg.1825, 537937.5.peg.1829, 537937.5.peg.1830, 537937.5.peg.1831, 537937.5.peg.1833, 537937.5.peg.1838, 537937.5.peg.1845, 537937.5.peg.1846, 537937.5.peg.1857, 537937.5.peg.1924, 537937.5.peg.1966, 537937.5.peg.1967, 537937.5.peg.270, 537937.5.peg.288, 537937.5.peg.297, 537937.5.peg.301, 537937.5.peg.327, 537937.5.peg.33, 537937.5.peg.395, 537937.5.peg.406, 537937.5.peg.407, 537937.5.peg.408, 537937.5.peg.418, 537937.5.peg.419, 537937.5.peg.421, 537937.5.peg.464, 537937.5.peg.50, 537937.5.peg.51, 537937.5.peg.591, 537937.5.peg.627, 537937.5.peg.83, 537937.5.peg.84, 537937.5.peg.1150, 537937.5.peg.1466, 537937.5.peg.1832, 537937.5.peg.198, 537937.5.peg.199, 537937.5.peg.202, 537937.5.peg.289, 537937.5.peg.324, 537937.5.peg.628, 537937.5.peg.648